KBase model GCF_000619905.2: Fatty acid biosynthesis
Organism: Nitrosospira briensis C-128
28 reactions and 16 genes.
The model file names no subsystems; reactions are grouped by the subsystem or pathway that their identifiers have in BiGG, VMH, KEGG or MetaCyc, so a group may be only a fragment of its pathway.

1. biotin-carboxyl-carrier-protein:carbon-dioxide ligase (ADP-forming) (rxn06672_c0), EC 6.3.4.14
   ATP + H2CO3 + Holo-[carboxylase] <=> ADP + Phosphate + H+ + Carboxybiotin-carboxyl-carrier protein  (cytosol)
   Genes: F822_RS08070 and F822_RS11845 and F822_RS08065
   KEGG R04385

2. Dodecanoyl-[acyl-carrier protein]:malonyl-CoA C-acyltransferase(decarboxylating, oxoacyl- and enoyl-reducing) (rxn05324_c0), EC 1.3.1.9, 2.3.1.86
   NADH + 2 H+ + (2E)-Dodecenoyl-[acp] => NAD + Dodecanoyl-ACP  (cytosol)
   Genes: F822_RS10545
   KEGG R04724

3. dodecanoyl-[acyl-carrier-protein]:malonyl-[acyl-carrier-protein] C-acyltransferase (decarboxylating) (rxn05345_c0), EC 2.3.1.179, 2.3.1.180, 2.3.1.41
   Dodecanoyl-ACP + Malonyl-acyl-carrierprotein- => CO2 + 3-oxotetradecanoyl-acp + ACP  (cytosol)
   Genes: F822_RS06270 and F822_RS03105 and F822_RS03085
   KEGG R04726

4. (3R)-3-Hydroxytetradecanoyl-[acyl-carrier-protein]:NADP+ oxidoreductase (rxn05342_c0), EC 1.1.1.100, 2.3.1.85, 2.3.1.86
   NADP + HMA <=> NADPH + 3-oxotetradecanoyl-acp  (cytosol)
   Genes: F822_RS00945 and F822_RS07540 and F822_RS03095
   KEGG R04566

5. [Acyl-carrier-protein] acetyltransferase (rxn05458_c0)
   CoA + H+ + hexadecanoyl-acp <=> Palmitoyl-CoA + ACP  (cytosol)
   Genes: F822_RS03100

6. Malonyl-CoA:[acyl-carrier-protein] S-malonyltransferase (rxn05465_c0), EC 2.3.1.39, 2.3.1.85, 2.3.1.86
   H+ + Malonyl-CoA + ACP <=> CoA + Malonyl-acyl-carrierprotein-  (cytosol)
   Genes: F822_RS03100
   KEGG R01626

7. butyryl-[acyl-carrier protein]:malonyl-[acyl-carrier-protein] C-acyltransferase (decarboxylating) (rxn05346_c0), EC 2.3.1.179, 2.3.1.180, 2.3.1.41
   Butyryl-ACP + Malonyl-acyl-carrierprotein- => CO2 + 3-Oxohexanoyl-[acp] + ACP  (cytosol)
   Genes: F822_RS06270 and F822_RS03105 and F822_RS03085
   KEGG R04952

8. (3R)-3-Hydroxyhexanoyl-[acyl-carrier-protein]:NADP+ oxidoreductase (rxn05337_c0), EC 1.1.1.100, 2.3.1.85, 2.3.1.86
   NADP + D-3-Hydroxyhexanoyl-[acp] <=> NADPH + 3-Oxohexanoyl-[acp]  (cytosol)
   Genes: F822_RS00945 and F822_RS07540 and F822_RS03095
   KEGG R04953

9. acetyl-CoA:[acyl-carrier-protein] S-acetyltransferase (rxn05349_c0), EC 2.3.1.179, 2.3.1.180, 2.3.1.38
   Acetyl-CoA + ACP <=> CoA + Acetyl-ACP  (cytosol)
   Genes: F822_RS06270 and F822_RS03105 and F822_RS03085
   KEGG R01624

10. Acyl-[acyl-carrier-protein]:malonyl-[acyl-carrier-protein] C-acyltransferase (decarboxylating) (rxn05347_c0), EC 2.3.1.179, 2.3.1.180, 2.3.1.41
   Malonyl-acyl-carrierprotein- + Acetyl-ACP => CO2 + Acetoacetyl-ACP + ACP  (cytosol)
   Genes: F822_RS06270 and F822_RS03105 and F822_RS03085
   KEGG R04355

11. (3R)-3-Hydroxybutanoyl-[acyl-carrier protein]:NADP+ oxidoreductase (rxn05339_c0), EC 1.1.1.100, 2.3.1.85, 2.3.1.86
   NADP + (R)-3-Hydroxybutanoyl-[acyl-carrier protein] <=> NADPH + Acetoacetyl-ACP  (cytosol)
   Genes: F822_RS00945 and F822_RS03095 and F822_RS07540
   KEGG R04533

12. hexanoyl-[acyl-carrier protein]:malonyl-[acyl-carrier-protein] C-acyltransferase (decarboxylating) (rxn05350_c0), EC 2.3.1.179, 2.3.1.180, 2.3.1.41
   H+ + Hexanoyl-ACP + Malonyl-acyl-carrierprotein- => CO2 + 3-oxooctanoyl-acp + ACP  (cytosol)
   Genes: F822_RS06270 and F822_RS03105 and F822_RS03085
   KEGG R04957

13. (3R)-3-Hydroxyoctanoyl-[acyl-carrier-protein]:NADP+ oxidoreductase (rxn05341_c0), EC 1.1.1.100, 2.3.1.85, 2.3.1.86
   NADP + (R)-3-Hydroxyoctanoyl-[acyl-carrier protein] <=> NADPH + H+ + 3-oxooctanoyl-acp  (cytosol)
   Genes: F822_RS00945 and F822_RS03095 and F822_RS07540
   KEGG R04536

14. Decanoyl-[acyl-carrier protein]:malonyl-[acyl-carrier-protein] C-acyltransferase (decarboxylating) (rxn05348_c0), EC 2.3.1.179, 2.3.1.180, 2.3.1.41
   Decanoyl-ACP + Malonyl-acyl-carrierprotein- => CO2 + 3-oxododecanoyl-acp + ACP  (cytosol)
   Genes: F822_RS06270 and F822_RS03105 and F822_RS03085
   KEGG R04963

15. (3R)-3-Hydroxydodecanoyl-[acyl-carrier-protein]:NADP+ oxidoreductase (rxn05340_c0), EC 1.1.1.100, 2.3.1.85, 2.3.1.86
   NADP + D-3-Hydroxydodecanoyl-[acp] <=> NADPH + 3-oxododecanoyl-acp  (cytosol)
   Genes: F822_RS00945 and F822_RS07540 and F822_RS03095
   KEGG R04964

16. Tetradecanoyl-[acyl-carrier protein]:malonyl-[acyl-carrier-protein] C-acyltransferase (decarboxylating) (rxn05344_c0), EC 2.3.1.179, 2.3.1.180, 2.3.1.41
   Myristoyl-ACP + Malonyl-acyl-carrierprotein- => CO2 + 3-oxohexadecanoyl-acp + ACP  (cytosol)
   Genes: F822_RS06270 and F822_RS03105 and F822_RS03085
   KEGG R04968

17. (3R)-3-Hydroxypalmitoyl-[acyl-carrier-protein]:NADP+ oxidoreductase (rxn05336_c0), EC 1.1.1.100, 2.3.1.85, 2.3.1.86
   NADP + R-3-hydroxypalmitoyl-acyl-carrierprotein- <=> NADPH + 3-oxohexadecanoyl-acp  (cytosol)
   Genes: F822_RS00945 and F822_RS03095 and F822_RS07540
   KEGG R04543

18. Octanoyl-[acyl-carrier protein]:malonyl-[acyl-carrier-protein] C-acyltransferase (decarboxylating) (rxn05343_c0), EC 2.3.1.179, 2.3.1.180, 2.3.1.41
   Octanoyl-ACP + Malonyl-acyl-carrierprotein- => CO2 + 3-oxodecanoyl-acp + ACP  (cytosol)
   Genes: F822_RS06270 and F822_RS03105 and F822_RS03085
   KEGG R04960

19. (3R)-3-Hydroxydecanoyl-[acyl-carrier-protein]:NADP+ oxidoreductase (rxn05338_c0), EC 1.1.1.100, 2.3.1.85, 2.3.1.86
   NADP + (R)-3-Hydroxydecanoyl-[acyl-carrier protein] <=> NADPH + H+ + 3-oxodecanoyl-acp  (cytosol)
   Genes: F822_RS00945 and F822_RS03095 and F822_RS07540
   KEGG R04534

20. Decanoyl-[acyl-carrier protein]:malonyl-CoA C-acyltransferase(decarboxylating, oxoacyl- and enoyl-reducing) (rxn05327_c0), EC 1.3.1.9, 2.3.1.86
   NADH + 2 H+ + (2E)-Decenoyl-[acp] => NAD + Decanoyl-ACP  (cytosol)
   Genes: F822_RS10545
   KEGG R04961

21. Butyryl-[acyl-carrier protein]:malonyl-CoA C-acyltransferase(decarboxylating, oxoacyl- and enoyl-reducing) (rxn05322_c0), EC 1.3.1.9, 2.3.1.86
   NADH + 2 H+ + But-2-enoyl-[acyl-carrier protein] => NAD + Butyryl-ACP  (cytosol)
   Genes: F822_RS10545
   KEGG R04429

22. rxn07579 (rxn07579_c0), EC 1.3.1.-, 1.3.1.9
   NADH + H+ + (2E)-Octadecenoyl-[acp] <=> NAD + Stearoyl-[acyl-carrier protein]  (cytosol)
   Genes: F822_RS10545
   KEGG R07765

23. fatty-acid--CoA ligase (hexadecenoate), peroxisomal (rxn09450_c0)
   ATP + CoA + hexadecenoate => PPi + AMP + Hexadecenoyl-CoA  (cytosol)
   Genes: F822_RS01580 and F822_RS08520 and F822_RS14625 and F822_RS12520 and F822_RS07690

24. Octanoyl-[acyl-carrier protein]:malonyl-CoA C-acyltransferase(decarboxylating, oxoacyl- and enoyl-reducing) (rxn05325_c0), EC 1.3.1.9, 2.3.1.86
   NADH + H+ + (2E)-Octenoyl-[acp] => NAD + Octanoyl-ACP  (cytosol)
   Genes: F822_RS10545
   KEGG R04958

25. Palmitate:CoA ligase (AMP-forming) (rxn00947_c0), EC 6.2.1.3
   ATP + CoA + Palmitate => PPi + AMP + H+ + Palmitoyl-CoA  (cytosol)
   Genes: F822_RS01580 and F822_RS08520 and F822_RS14625 and F822_RS12520 and F822_RS07690
   KEGG R01280

26. Hexadecanoyl-[acyl-carrier protein]:malonyl-CoA C-acyltransferase(decarboxylating, oxoacyl- and enoyl-reducing) (rxn05328_c0), EC 1.3.1.9, 2.3.1.86
   NADH + H+ + (2E)-Hexadecenoyl-[acp] => NAD + hexadecanoyl-acp  (cytosol)
   Genes: F822_RS10545
   KEGG R04969

27. Tetradecanoyl-[acyl-carrier protein]:malonyl-CoA C-acyltransferase(decarboxylating, oxoacyl- and enoyl-reducing) (rxn05323_c0), EC 1.3.1.9, 2.3.1.86
   NADH + 2 H+ + (2E)-Tetradecenoyl-[acp] => NAD + Myristoyl-ACP  (cytosol)
   Genes: F822_RS10545
   KEGG R04966

28. Hexanoyl-[acyl-carrier protein]:malonyl-CoA C-acyltransferase(decarboxylating, oxoacyl- and enoyl-reducing) (rxn05326_c0), EC 1.3.1.9, 2.3.1.86
   NADH + H+ + (2E)-Hexenoyl-[acp] => NAD + Hexanoyl-ACP  (cytosol)
   Genes: F822_RS10545
   KEGG R04955